One subsystem of AGORA2 Acinetobacter baumannii AB TG2023, a genome-scale metabolic model of Acinetobacter baumannii AB TG2023, version 2.01: 307 reactions (part 2 of 2).

151. Glycyl-L-proline transport via ABC system, periplasmatic
   ATP [cytosol] + Glycylproline [periplasm] + Water [cytosol] -> ADP [cytosol] + Glycylproline [cytosol] + proton [cytosol] + hydrogenphosphate [cytosol]

152. Glycyl-L-tyrosine diffusion extracellular to periplasm
   Glycyl-L-tyrosine [extracellular space] <-> Glycyl-L-tyrosine [periplasm]

153. Glycyl-L-tyrosine transport via ABC system, periplasmatic
   ATP [cytosol] + Glycyl-L-tyrosine [periplasm] + Water [cytosol] -> ADP [cytosol] + Glycyl-L-tyrosine [cytosol] + proton [cytosol] + hydrogenphosphate [cytosol]

154. Glycine diffusion extracellular to periplasm
   Glycine [extracellular space] <-> Glycine [periplasm]

155. Glycine Reversible Transport via Proton Symport, periplasmatic
   Glycine [periplasm] + proton [periplasm] <-> Glycine [cytosol] + proton [cytosol]

156. Water diffusion extracellular to periplasm
   Water [extracellular space] <-> Water [periplasm]

157. H2O Transport via Diffusion, periplasmatic
   Water [periplasm] <-> Water [cytosol]

158. Malonate diffusion extracellular to periplasm
   Malonate [extracellular space] <-> Malonate [periplasm]

159. Transport of malonate [extraorganism-cytosol](secondary symport), periplasmatic
   Malonate [periplasm] + Sodium [periplasm] <-> Malonate [cytosol] + Sodium [cytosol]

160. Hexadecanoate (n-C16:0) diffusion extracellular to periplasm
   Hexadecanoate (n-C16:0) [extracellular space] <-> Hexadecanoate (n-C16:0) [periplasm]

161. Hexadecanoate transport via proton symport, periplasmatic
   proton [periplasm] + Hexadecanoate (n-C16:0) [periplasm] -> proton [cytosol] + Hexadecanoate (n-C16:0) [cytosol]

162. hexanesulfonate diffusion extracellular to periplasm
   hexanesulfonate [extracellular space] <-> hexanesulfonate [periplasm]

163. hexanesulfonate transport via ABC system, periplasmatic
   ATP [cytosol] + Water [cytosol] + hexanesulfonate [periplasm] -> ADP [cytosol] + proton [cytosol] + hexanesulfonate [cytosol] + hydrogenphosphate [cytosol]

164. Mercury (Hg+2) ABC transporter, periplasmatic
   ATP [cytosol] + Water [cytosol] + Hg2+ [cytosol] -> ADP [cytosol] + proton [cytosol] + Hg2+ [periplasm] + hydrogenphosphate [cytosol]

165. Hg2+ diffusion extracellular to periplasm
   Hg2+ [extracellular space] <-> Hg2+ [periplasm]

166. L-histidine diffusion extracellular to periplasm
   L-histidine [extracellular space] <-> L-histidine [periplasm]

167. Transport of L-Histidine by Y+ Transporter, periplasmatic
   L-histidine [cytosol] <-> L-histidine [periplasm]

168. L-histidine transport via ABC system, periplasmatic, EC 3.6.3.21
   ATP [cytosol] + Water [cytosol] + L-histidine [periplasm] -> ADP [cytosol] + proton [cytosol] + L-histidine [cytosol] + hydrogenphosphate [cytosol]

169. L histidine transport in via proton symport, periplasmatic
   proton [periplasm] + L-histidine [periplasm] -> proton [cytosol] + L-histidine [cytosol]

170. Hypoxanthine diffusion extracellular to periplasm
   Hypoxanthine [extracellular space] <-> Hypoxanthine [periplasm]

171. Hypoxanthine Transport, periplasmatic
   Hypoxanthine [periplasm] <-> Hypoxanthine [cytosol]

172. proton diffusion extracellular to periplasm
   proton [extracellular space] <-> proton [periplasm]

173. L-isoleucine diffusion extracellular to periplasm
   L-isoleucine [extracellular space] <-> L-isoleucine [periplasm]

174. L-isoleucine reversible transport via proton symport, periplasmatic
   proton [periplasm] + L-isoleucine [periplasm] <-> proton [cytosol] + L-isoleucine [cytosol]

175. Isethionic acid diffusion extracellular to periplasm
   Isethionic acid [extracellular space] <-> Isethionic acid [periplasm]

176. isethionate transport via ABC system, periplasmatic
   ATP [cytosol] + Water [cytosol] + Isethionic acid [periplasm] -> ADP [cytosol] + proton [cytosol] + Isethionic acid [cytosol] + hydrogenphosphate [cytosol]

177. D-lactate diffusion extracellular to periplasm
   D-lactate [extracellular space] <-> D-lactate [periplasm]

178. D-Lactate Transport via Proton Symport, periplasmatic
   proton [periplasm] + D-lactate [periplasm] <-> proton [cytosol] + D-lactate [cytosol]

179. L-lactate diffusion extracellular to periplasm
   L-lactate [extracellular space] <-> L-lactate [periplasm]

180. L-Lactate Reversible Transport via Proton Symport, periplasmatic
   proton [periplasm] + L-lactate [periplasm] <-> proton [cytosol] + L-lactate [cytosol]

181. L-cysteate(1-) diffusion extracellular to periplasm
   L-cysteate(1-) [extracellular space] <-> L-cysteate(1-) [periplasm]

182. L-cysteate transport via ABC system, periplasmatic
   L-cysteate(1-) [periplasm] + ATP [cytosol] + Water [cytosol] -> L-cysteate(1-) [cytosol] + ADP [cytosol] + proton [cytosol] + hydrogenphosphate [cytosol]

183. L-leucine diffusion extracellular to periplasm
   L-leucine [extracellular space] <-> L-leucine [periplasm]

184. L-leucine reversible transport via proton symport, periplasmatic
   proton [periplasm] + L-leucine [periplasm] <-> proton [cytosol] + L-leucine [cytosol]

185. L-lysine diffusion extracellular to periplasm
   L-lysine [extracellular space] <-> L-lysine [periplasm]

186. L-lysine transport out via proton antiport (cytoplasm to extracellular), periplasmatic
   proton [periplasm] + L-lysine [cytosol] -> proton [cytosol] + L-lysine [periplasm]

187. Maltose diffusion extracellular to periplasm
   Maltose [extracellular space] <-> Maltose [periplasm]

188. maltose transport via PEP:Pyr PTS, periplasmatic
   Maltose [periplasm] + Phosphoenolpyruvate [cytosol] -> Maltose 6-phosphate [cytosol] + Pyruvate [cytosol]

189. (S)-malate(2-) diffusion extracellular to periplasm
   L-malate [extracellular space] <-> L-malate [periplasm]

190. Malate transport via proton symport (2 H), periplasmatic
   2 proton [periplasm] + L-malate [periplasm] -> 2 proton [cytosol] + L-malate [cytosol]

191. L-malate reversible transport via proton symport, periplasmatic
   proton [periplasm] + L-malate [periplasm] <-> proton [cytosol] + L-malate [cytosol]

192. D-Mannose diffusion extracellular to periplasm
   D-Mannose [extracellular space] <-> D-Mannose [periplasm]

193. D-mannose transport via PEP:Pyr PTS, periplasmatic
   D-Mannose [periplasm] + Phosphoenolpyruvate [cytosol] -> D-Mannose 6-phosphate [cytosol] + Pyruvate [cytosol]

194. methanol diffusion extracellular to periplasm
   methanol [extracellular space] <-> methanol [periplasm]

195. Methanol Diffusion, periplasmatic
   methanol [periplasm] <-> methanol [cytosol]

196. L-methionyl-L-alanine diffusion extracellular to periplasm
   L-methionyl-L-alanine [extracellular space] <-> L-methionyl-L-alanine [periplasm]

197. L-methionyl-L-alanine transport via ABC system, periplasmatic
   ATP [cytosol] + Water [cytosol] + L-methionyl-L-alanine [periplasm] -> ADP [cytosol] + proton [cytosol] + L-methionyl-L-alanine [cytosol] + hydrogenphosphate [cytosol]

198. L-methionine-R-sulfoxide diffusion extracellular to periplasm
   L-methionine-R-sulfoxide [extracellular space] <-> L-methionine-R-sulfoxide [periplasm]

199. L-methionine R-oxide transport via ABC system, periplasmatic
   ATP [cytosol] + Water [cytosol] + L-methionine-R-sulfoxide [periplasm] -> ADP [cytosol] + proton [cytosol] + L-methionine-R-sulfoxide [cytosol] + hydrogenphosphate [cytosol]

200. L-Methionine Sulfoxide diffusion extracellular to periplasm
   L-Methionine Sulfoxide [extracellular space] <-> L-Methionine Sulfoxide [periplasm]

201. L-methionine S-oxide transport via ABC system, periplasmatic
   ATP [cytosol] + Water [cytosol] + L-Methionine Sulfoxide [periplasm] -> ADP [cytosol] + proton [cytosol] + L-Methionine Sulfoxide [cytosol] + hydrogenphosphate [cytosol]

202. D-Methionine diffusion extracellular to periplasm
   D-Methionine [extracellular space] <-> D-Methionine [periplasm]

203. D-methionine transport via ABC system, periplasmatic
   ATP [cytosol] + Water [cytosol] + D-Methionine [periplasm] -> ADP [cytosol] + proton [cytosol] + D-Methionine [cytosol] + hydrogenphosphate [cytosol]

204. L-methionine diffusion extracellular to periplasm
   L-methionine [extracellular space] <-> L-methionine [periplasm]

205. L-methionine transport via ABC system, periplasmatic
   ATP [cytosol] + Water [cytosol] + L-methionine [periplasm] -> ADP [cytosol] + proton [cytosol] + L-methionine [cytosol] + hydrogenphosphate [cytosol]

206. magnesium diffusion extracellular to periplasm
   magnesium [extracellular space] <-> magnesium [periplasm]

207. magnesium transport via ABC system, periplasmatic
   ATP [cytosol] + Water [cytosol] + magnesium [periplasm] -> ADP [cytosol] + proton [cytosol] + magnesium [cytosol] + hydrogenphosphate [cytosol]

208. magnesium transport in/out via permease (no H+), periplasmatic
   magnesium [cytosol] <-> magnesium [periplasm]

209. Menaquinone Secretion/ Uptake (Menaquinone 8), periplasmatic
   Menaquinone 8 [cytosol] <-> Menaquinone 8 [periplasm]

210. Menaquinone 8 diffusion extracellular to periplasm
   Menaquinone 8 [extracellular space] <-> Menaquinone 8 [periplasm]

211. Mn2+ diffusion extracellular to periplasm
   Mn2+ [extracellular space] <-> Mn2+ [periplasm]

212. manganese transport in via proton symport, periplasmatic
   proton [periplasm] + Mn2+ [periplasm] -> proton [cytosol] + Mn2+ [cytosol]

213. D-Mannitol diffusion extracellular to periplasm
   D-Mannitol [extracellular space] <-> D-Mannitol [periplasm]

214. mannitol transport via PEP:Pyr PTS, periplasmatic
   D-Mannitol [periplasm] + Phosphoenolpyruvate [cytosol] -> D-Mannitol 1-phosphate [cytosol] + Pyruvate [cytosol]

215. 3-(n-Morpholino)Propanesulfonic Acid diffusion extracellular to periplasm
   3-(n-Morpholino)Propanesulfonic Acid [extracellular space] <-> 3-(n-Morpholino)Propanesulfonic Acid [periplasm]

216. MOPS transport via ABC system, periplasmatic
   ATP [cytosol] + Water [cytosol] + 3-(n-Morpholino)Propanesulfonic Acid [periplasm] -> ADP [cytosol] + proton [cytosol] + 3-(n-Morpholino)Propanesulfonic Acid [cytosol] + hydrogenphosphate [cytosol]

217. methanesulfonate diffusion extracellular to periplasm
   methanesulfonate [extracellular space] <-> methanesulfonate [periplasm]

218. methanesulfonate transport via ABC system (periplasm), periplasmatic
   ATP [cytosol] + Water [cytosol] + methanesulfonate [periplasm] -> ADP [cytosol] + proton [cytosol] + methanesulfonate [cytosol] + hydrogenphosphate [cytosol]

219. Sodium diffusion extracellular to periplasm
   Sodium [extracellular space] <-> Sodium [periplasm]

220. Nicotinate diffusion extracellular to periplasm
   Nicotinate [extracellular space] <-> Nicotinate [periplasm]

221. Uptake of Nicotinic Acid , periplasmatic
   Nicotinate [periplasm] -> Nicotinate [cytosol]

222. Nitrosochloramphenicol diffusion extracellular to periplasm
   Nitrosochloramphenicol [extracellular space] <-> Nitrosochloramphenicol [periplasm]

223. Nitrosochloramphenicol transport, reversible, hypothetical reaction, periplasmatic
   Nitrosochloramphenicol [periplasm] <-> Nitrosochloramphenicol [cytosol]

224. Transport of Ammonium ion, periplasmatic
   Ammonium [periplasm] <-> Ammonium [cytosol]

225. Ammonium diffusion extracellular to periplasm
   Ammonium [extracellular space] <-> Ammonium [periplasm]

226. NMN diffusion extracellular to periplasm
   NMN [extracellular space] <-> NMN [periplasm]

227. NMN permease, periplasmatic
   NMN [periplasm] -> NMN [cytosol]

228. Nitrite diffusion extracellular to periplasm
   Nitrite [extracellular space] <-> Nitrite [periplasm]

229. Nitrate diffusion extracellular to periplasm
   Nitrate [extracellular space] <-> Nitrate [periplasm]

230. nitrate transport via ABC system, periplasmatic, EC 3.6.3.26
   ATP [cytosol] + Water [cytosol] + Nitrate [periplasm] -> ADP [cytosol] + proton [cytosol] + Nitrate [cytosol] + hydrogenphosphate [cytosol]

231. nitrate transport in via proton symport, periplasmatic
   proton [periplasm] + Nitrate [periplasm] -> proton [cytosol] + Nitrate [cytosol]

232. Nitrazepam, Benzalin, Neozepam diffusion extracellular to periplasm
   Nitrazepam, Benzalin, Neozepam [extracellular space] <-> Nitrazepam, Benzalin, Neozepam [periplasm]

233. Nitrazepam transport, reversible, hypothetical reaction, periplasmatic
   Nitrazepam, Benzalin, Neozepam [periplasm] <-> Nitrazepam, Benzalin, Neozepam [cytosol]

234. O2 transport in via diffusion, periplasmatic
   O2 [periplasm] -> O2 [cytosol]

235. O2 diffusion extracellular to periplasm
   O2 [extracellular space] <-> O2 [periplasm]

236. octadecanoate (n-C18:0) diffusion extracellular to periplasm
   octadecanoate (n-C18:0) [extracellular space] <-> octadecanoate (n-C18:0) [periplasm]

237. Octadecanoate transport via proton symport, periplasmatic
   proton [periplasm] + octadecanoate (n-C18:0) [periplasm] -> proton [cytosol] + octadecanoate (n-C18:0) [cytosol]

238. Oxalate secretion by diffusion, periplasmatic
   oxalate(2-) [cytosol] -> oxalate(2-) [periplasm]

239. oxalate(2-) diffusion extracellular to periplasm
   oxalate(2-) [extracellular space] <-> oxalate(2-) [periplasm]

240. phenylacetate diffusion extracellular to periplasm
   phenylacetate [extracellular space] <-> phenylacetate [periplasm]

241. phenylacetate transport in via proton symporter, periplasmatic
   proton [periplasm] + phenylacetate [periplasm] <-> proton [cytosol] + phenylacetate [cytosol]

242. Lead diffusion extracellular to periplasm
   Lead [extracellular space] <-> Lead [periplasm]

243. Lead (Pb+2) ABC transporter, periplasmatic
   ATP [cytosol] + Water [cytosol] + Lead [cytosol] -> ADP [cytosol] + proton [cytosol] + Lead [periplasm] + hydrogenphosphate [cytosol]

244. Protoheme diffusion extracellular to periplasm
   Protoheme [extracellular space] <-> Protoheme [periplasm]

245. Heme transport via ABC system, periplasmatic
   ATP [cytosol] + Water [cytosol] + Protoheme [periplasm] -> ADP [cytosol] + proton [cytosol] + Protoheme [cytosol] + hydrogenphosphate [cytosol]

246. L-phenylalanine diffusion extracellular to periplasm
   L-phenylalanine [extracellular space] <-> L-phenylalanine [periplasm]

247. L-phenylalanine transport via proton symport, periplasmatic
   proton [periplasm] + L-phenylalanine [periplasm] -> proton [cytosol] + L-phenylalanine [cytosol]

248. Transport of L-Phenylalanine  via Diffusion, periplasmatic
   L-phenylalanine [periplasm] <-> L-phenylalanine [cytosol]

249. keto-phenylpyruvate diffusion extracellular to periplasm
   keto-phenylpyruvate [extracellular space] <-> keto-phenylpyruvate [periplasm]

250. Phenylpyruvate transport in via proton symport reversible, periplasmatic
   proton [periplasm] + keto-phenylpyruvate [periplasm] <-> proton [cytosol] + keto-phenylpyruvate [cytosol]

251. Pimelate diffusion extracellular to periplasm
   Pimelate [extracellular space] <-> Pimelate [periplasm]

252. pimelate transport via diffusion, reversible, periplasmatic
   Pimelate [periplasm] <-> Pimelate [cytosol]

253. phosphate transport via ABC system, periplasmatic
   ATP [cytosol] + Water [cytosol] + hydrogenphosphate [periplasm] -> ADP [cytosol] + proton [cytosol] + 2 hydrogenphosphate [cytosol]

254. PIt6b irreversible, periplasmatic
   proton [periplasm] + hydrogenphosphate [periplasm] -> proton [cytosol] + hydrogenphosphate [cytosol]

255. PIt7ir, periplasmatic
   3 Sodium [periplasm] + hydrogenphosphate [periplasm] -> 3 Sodium [cytosol] + hydrogenphosphate [cytosol]

256. hydrogenphosphate diffusion extracellular to periplasm
   hydrogenphosphate [extracellular space] <-> hydrogenphosphate [periplasm]

257. (R)-Pantothenate diffusion extracellular to periplasm
   (R)-Pantothenate [extracellular space] <-> (R)-Pantothenate [periplasm]

258. Pantothenate sodium symporter, periplasmatic
   Sodium [periplasm] + (R)-Pantothenate [periplasm] -> Sodium [cytosol] + (R)-Pantothenate [cytosol]

259. Diphosphate export via proton symport, periplasmatic
   proton [cytosol] + Diphosphate [cytosol] -> proton [periplasm] + Diphosphate [periplasm]

260. Diphosphate diffusion extracellular to periplasm
   Diphosphate [extracellular space] <-> Diphosphate [periplasm]

261. L-proline diffusion extracellular to periplasm
   L-proline [extracellular space] <-> L-proline [periplasm]

262. Transport of Proline via Pat4, periplasmatic
   L-proline [periplasm] <-> L-proline [cytosol]

263. L-proline transport via ABC system, periplasmatic
   ATP [cytosol] + Water [cytosol] + L-proline [periplasm] -> ADP [cytosol] + proton [cytosol] + hydrogenphosphate [cytosol] + L-proline [cytosol]

264. L proline transport in via proton symport, periplasmatic
   proton [periplasm] + L-proline [periplasm] -> proton [cytosol] + L-proline [cytosol]

265. Na+/Proline-L Symporter, periplasmatic
   Sodium [periplasm] + L-proline [periplasm] -> Sodium [cytosol] + L-proline [cytosol]

266. Riboflavin diffusion extracellular to periplasm
   Riboflavin [extracellular space] <-> Riboflavin [periplasm]

267. riboflavin transport in via proton symport reversible, periplasmatic
   proton [periplasm] + Riboflavin [periplasm] <-> proton [cytosol] + Riboflavin [cytosol]

268. Salicin diffusion extracellular to periplasm
   Salicin [extracellular space] <-> Salicin [periplasm]

269. salicin transport via PEP:Pyr PTS, periplasmatic
   Phosphoenolpyruvate [cytosol] + Salicin [periplasm] -> Pyruvate [cytosol] + Salicin 6-phosphate [cytosol]

270. D-glucitol diffusion extracellular to periplasm
   D-glucitol [extracellular space] <-> D-glucitol [periplasm]

271. D sorbitol transport via PEPPyr PTS, periplasmatic
   Phosphoenolpyruvate [cytosol] + D-glucitol [periplasm] -> Pyruvate [cytosol] + D-Sorbitol 6-phosphate [cytosol]

272. D-serine diffusion extracellular to periplasm
   D-serine [extracellular space] <-> D-serine [periplasm]

273. d_Serine transport via proton symport, periplasmatic
   proton [periplasm] + D-serine [periplasm] <-> proton [cytosol] + D-serine [cytosol]

274. L-serine diffusion extracellular to periplasm
   L-serine [extracellular space] <-> L-serine [periplasm]

275. L-serine reversible transport via proton symport, periplasmatic
   proton [periplasm] + L-serine [periplasm] <-> proton [cytosol] + L-serine [cytosol]

276. sulfate diffusion extracellular to periplasm
   sulfate [extracellular space] <-> sulfate [periplasm]

277. sulfate transport in via proton symport, periplasmatic
   proton [periplasm] + sulfate [periplasm] <-> proton [cytosol] + sulfate [cytosol]

278. sulfate transport via ABC system, periplasmatic, EC 3.6.3.25
   ATP [cytosol] + Water [cytosol] + sulfate [periplasm] -> ADP [cytosol] + proton [cytosol] + hydrogenphosphate [cytosol] + sulfate [cytosol]

279. Spermidine diffusion extracellular to periplasm
   Spermidine [extracellular space] <-> Spermidine [periplasm]

280. spermidine transport via ABC system, periplasmatic, EC 3.6.3.31
   ATP [cytosol] + Water [cytosol] + Spermidine [periplasm] -> ADP [cytosol] + proton [cytosol] + hydrogenphosphate [cytosol] + Spermidine [cytosol]

281. Succinate diffusion extracellular to periplasm
   Succinate [extracellular space] <-> Succinate [periplasm]

282. succinate transport via proton symport (2 H), periplasmatic
   2 proton [periplasm] + Succinate [periplasm] -> 2 proton [cytosol] + Succinate [cytosol]

283. Succinate transport via diffusion, periplasmatic
   Succinate [cytosol] <-> Succinate [periplasm]

284. Sucrose diffusion extracellular to periplasm
   Sucrose [extracellular space] <-> Sucrose [periplasm]

285. sucrose transport via PEP:Pyr PTS, periplasmatic
   Phosphoenolpyruvate [cytosol] + Sucrose [periplasm] -> Pyruvate [cytosol] + Sucrose 6-phosphate [cytosol]

286. sulfoacetate diffusion extracellular to periplasm
   sulfoacetate [extracellular space] <-> sulfoacetate [periplasm]

287. sulfoacetate transport via ABC system, periplasmatic
   ATP [cytosol] + Water [cytosol] + sulfoacetate [periplasm] -> ADP [cytosol] + proton [cytosol] + hydrogenphosphate [cytosol] + sulfoacetate [cytosol]

288. Taurine diffusion extracellular to periplasm
   Taurine [extracellular space] <-> Taurine [periplasm]

289. taurine transport via ABC system, periplasmatic, EC 3.6.3.36
   ATP [cytosol] + Water [cytosol] + Taurine [periplasm] -> ADP [cytosol] + proton [cytosol] + hydrogenphosphate [cytosol] + Taurine [cytosol]

290. Thiamin diffusion extracellular to periplasm
   Thiamin [extracellular space] <-> Thiamin [periplasm]

291. Thiamine Transport in via Proton Antiport, periplasmatic
   proton [cytosol] + Thiamin [periplasm] <-> proton [periplasm] + Thiamin [cytosol]

292. Trehalose diffusion extracellular to periplasm
   Trehalose [extracellular space] <-> Trehalose [periplasm]

293. trehalose transport via PEP:Pyr PTS, periplasmatic, EC 2.7.1.69
   Phosphoenolpyruvate [cytosol] + Trehalose [periplasm] -> Pyruvate [cytosol] + alpha,alpha-Trehalose 6-phosphate [cytosol]

294. L-tryptophan diffusion extracellular to periplasm
   L-tryptophan [extracellular space] <-> L-tryptophan [periplasm]

295. L-tryptophan reversible transport via proton symport, periplasmatic
   proton [periplasm] + L-tryptophan [periplasm] <-> proton [cytosol] + L-tryptophan [cytosol]

296. thiosulfate(2-) diffusion extracellular to periplasm
   thiosulfate(2-) [extracellular space] <-> thiosulfate(2-) [periplasm]

297. thiosulfate transport via ABC system, periplasmatic, EC 3.6.3.25
   ATP [cytosol] + Water [cytosol] + thiosulfate(2-) [periplasm] -> ADP [cytosol] + proton [cytosol] + hydrogenphosphate [cytosol] + thiosulfate(2-) [cytosol]

298. tetradecanoate (n-C14:0) diffusion extracellular to periplasm
   tetradecanoate (n-C14:0) [extracellular space] <-> tetradecanoate (n-C14:0) [periplasm]

299. Tetradecanoate transport via proton symport, periplasmatic
   proton [periplasm] + tetradecanoate (n-C14:0) [periplasm] -> proton [cytosol] + tetradecanoate (n-C14:0) [cytosol]

300. L-tyrosine diffusion extracellular to periplasm
   L-tyrosine [extracellular space] <-> L-tyrosine [periplasm]

301. L-tyrosine reversible transport via proton symport, periplasmatic
   proton [periplasm] + L-tyrosine [periplasm] <-> proton [cytosol] + L-tyrosine [cytosol]

302. uracil diffusion extracellular to periplasm
   uracil [extracellular space] <-> uracil [periplasm]

303. uracil transport in via proton symport, periplasmatic
   proton [periplasm] + uracil [periplasm] -> proton [cytosol] + uracil [cytosol]

304. L-valine diffusion extracellular to periplasm
   L-valine [extracellular space] <-> L-valine [periplasm]

305. L-valine reversible transport via proton symport, periplasmatic
   proton [periplasm] + L-valine [periplasm] <-> proton [cytosol] + L-valine [cytosol]

306. Xanthine diffusion extracellular to periplasm
   Xanthine [extracellular space] <-> Xanthine [periplasm]

307. xanthine transport in via proton symport, periplasmatic
   proton [periplasm] + Xanthine [periplasm] -> proton [cytosol] + Xanthine [cytosol]

Subsystem: Transport, periplasmatic